Drug metabolism - cytochrome P450 in Enterococcus durans
Subsystem of 53345.74 (emmamglass/Bacterial_Pathogens_GENRE_Database), a genome-scale metabolic model of Enterococcus durans. It holds 4 reactions and 5 genes.
The model file names no subsystems; reactions are grouped by the subsystem or pathway that their identifiers have in BiGG, VMH, KEGG or MetaCyc, so a group may be only a fragment of its pathway.
Identifiers like efc:EFAU004_00331 are KEGG genes, often of other species, which seem to stand in for this genome's matching genes.

reaction | equation | compartment | EC | gene rule | PMID
2-phenyl-1,3-propanediol monocarbamate:NAD+ oxidoreductase | 2-Phenyl-1,3-propanediol monocarbamate + NAD <=> 3-Carbamoyl-2-phenylpropionaldehyde + NADH + H+ | cytosol | 1.1.1.1 | efc:EFAU004_00331 or reh:H16_B1699 or esi:Exig_1536 or lros:LROSL1_0248 | -
4-hydroxy-5-phenyltetrahydro-1,3-oxazin-2-one:NAD+ oxidoreductase | 4-Hydroxy-5-phenyltetrahydro-1,3-oxazin-2-one + NAD => 5-Phenyl-1,3-oxazinane-2,4-dione + NADH + H+ | cytosol | 1.1.1.1 | efc:EFAU004_00331 or reh:H16_B1699 or esi:Exig_1536 or lros:LROSL1_0248 | -
alcophosphamide:NAD+ oxidoreductase | Aldophosphamide + NADH + H+ <=> Alcophosphamide + NAD | cytosol | 1.1.1.1 | efc:EFAU004_00331 or reh:H16_B1699 or esi:Exig_1536 or lros:LROSL1_0248 | -
4-Glutathionyl Cyclophosphamide Hydrolase | GSH + Aldophosphamide <=> 4-Glutathionyl cyclophosphamide + H2O | cytosol | 2.5.1.18 | sar:SAR0971 | -